One subsystem of SRR9220769.asm1 (Gibbons-Lab/2021_microbiome_course_data), a genome-scale metabolic model of an organism or community that the file does not name: 7 reactions and 8 genes.
The model file names no subsystems; reactions are grouped by the subsystem or pathway that their identifiers have in BiGG, VMH, KEGG or MetaCyc, so a group may be only a fragment of its pathway.

1. Galactose-6-phosphate isomerase
   D-Galactose 6-phosphate <=> D-Tagatose 6-phosphate  (cytosol)
   Genes: k141_0_43 and k141_0_44

2. CT6PT
   CTP + D-Tagatose 6-phosphate => CDP + H+ + D-Tagatose 1,6-biphosphate  (cytosol)
   Genes: k141_7_67

3. IT6PT
   ITP + D-Tagatose 6-phosphate => H+ + IDP + D-Tagatose 1,6-biphosphate  (cytosol)
   Genes: k141_23_223 or k141_39_33

4. UT6PT
   D-Tagatose 6-phosphate + UTP => H+ + D-Tagatose 1,6-biphosphate + UDP  (cytosol)
   Genes: k141_7_67

5. Aldose 1-epimerase (galactose), EC 5.1.3.3
   Beta D-Galactose => D-Galactose  (cytosol)
   Genes: k141_39_124

6. Galactose 1 phosphate uridylyltransferase, EC 2.7.7.10, 2.7.7.64
   Alpha-D-Galactose 1-phosphate + H+ + UTP <=> Diphosphate + UDPgalactose  (cytosol)
   Genes: k141_6_92

7. Raffinose galactohydrolase, EC 3.2.1.22
   H2O + Raffinose => D-Galactose + Sucrose  (cytosol)
   Genes: k141_23_43

Subsystem: Galactose metabolism